A KEGG organism pathway
Organism: Bradyrhizobium sp. BF49 (Prokaryotes > Bacteria > Alphaproteobacteria > Bradyrhizobium)
Projected from a reference pathway through KEGG orthologs, so not all of it need apply to this organism.

[Reaction sequence 1]
(1) IMP => Xanthosine 5'-phosphate. IMP + NAD+ + H2O <=> Xanthosine 5'-phosphate + NADH + H+ (R01130, EC 1.1.1.205). Catalysed by IMP dehydrogenase: BF49_1078.
(2) Xanthosine 5'-phosphate => GMP. ATP + Xanthosine 5'-phosphate + Ammonia <=> AMP + Diphosphate + GMP (R01230, EC 6.3.5.2). Catalysed by GMP synthase (glutamine-hydrolysing): BF49_0297, BF49_1068. Alternatively: ATP + Xanthosine 5'-phosphate + L-Glutamine + H2O <=> AMP + Diphosphate + GMP + L-Glutamate (R01231, EC 6.3.5.2). Catalysed by GMP synthase (glutamine-hydrolysing): BF49_0297, BF49_1068.
(3) GMP <=> GDP. ATP + GMP <=> ADP + GDP (R00332, EC 2.7.4.8). Catalysed by guanylate kinase: BF49_0978.
(4) GDP <=> GTP. ATP + GDP <=> ADP + GTP (R00330, EC 2.7.4.6). Catalysed by nucleoside-diphosphate kinase: BF49_0951.

[Reaction sequence 2]
(1) UMP <=> UDP. ATP + UMP <=> ADP + UDP (R00158, EC 2.7.4.22). Catalysed by uridylate kinase: BF49_6703.
(2) UDP <=> UTP. ATP + UDP <=> ADP + UTP (R00156, EC 2.7.4.6). Catalysed by nucleoside-diphosphate kinase: BF49_0951.
(3) UTP => CTP. ATP + UTP + Ammonia <=> ADP + Orthophosphate + CTP (R00571, EC 6.3.4.2). Catalysed by CTP synthase: BF49_6741. Alternatively: ATP + UTP + L-Glutamine + H2O <=> ADP + Orthophosphate + CTP + L-Glutamate (R00573, EC 6.3.4.2). Catalysed by CTP synthase: BF49_6741.
(4) CTP <=> CDP. ATP + CDP <=> ADP + CTP (R00570, EC 2.7.4.6). Catalysed by nucleoside-diphosphate kinase: BF49_0951.

[Reaction sequence 3 (genes listed for only part of it)]
(1) AMP => IMP. Reaction R00181. No gene is listed for this step.
(2) IMP => Inosine. IMP + H2O <=> Inosine + Orthophosphate (R01126, EC 3.1.3.5). Catalysed by 5'-nucleotidase: BF49_2072; 5'/3'-nucleotidase: BF49_6795.
(3) From the substrate of step 1: AMP => Adenosine. AMP + H2O <=> Adenosine + Orthophosphate (R00183, EC 3.1.3.5). Catalysed by 5'-nucleotidase: BF49_2072; 5'/3'-nucleotidase: BF49_6795.
(4) Adenosine => Inosine. Adenosine + H2O <=> Inosine + Ammonia (R01560, EC 3.5.4.4). Catalysed by purine-nucleoside/S-methyl-5'-thioadenosine phosphorylase / adenosine deaminase: BF49_2980.
(5) Inosine <=> Hypoxanthine. Inosine + Orthophosphate <=> Hypoxanthine + alpha-D-Ribose 1-phosphate (R01863, EC 2.4.2.1). Catalysed by purine-nucleoside/S-methyl-5'-thioadenosine phosphorylase / adenosine deaminase: BF49_2980.
(6) Hypoxanthine => Xanthine. Hypoxanthine + NAD+ + H2O <=> Xanthine + NADH + H+ (R01768, EC 1.17.1.4). Catalysed by xanthine dehydrogenase YagR molybdenum-binding subunit: BF49_1504, BF49_2395, BF49_2710; xanthine dehydrogenase YagS FAD-binding subunit: BF49_1503, BF49_2396, BF49_2711; xanthine dehydrogenase small subunit: BF49_1365; xanthine dehydrogenase YagT iron-sulfur-binding subunit: BF49_1502, BF49_2397, BF49_2712.
(7) Xanthine => Urate. Xanthine + NAD+ + H2O <=> Urate + NADH + H+ (R02103, EC 1.17.1.4). Catalysed by xanthine dehydrogenase YagR molybdenum-binding subunit: BF49_1504, BF49_2395, BF49_2710; xanthine dehydrogenase YagS FAD-binding subunit: BF49_1503, BF49_2396, BF49_2711; xanthine dehydrogenase small subunit: BF49_1365; xanthine dehydrogenase YagT iron-sulfur-binding subunit: BF49_1502, BF49_2397, BF49_2712.

[Reaction sequence 4]
(1) IMP => N6-(1,2-Dicarboxyethyl)-AMP. GTP + IMP + L-Aspartate <=> GDP + Orthophosphate + N6-(1,2-Dicarboxyethyl)-AMP (R01135, EC 6.3.4.4). Catalysed by adenylosuccinate synthase: BF49_4470.
(2) N6-(1,2-Dicarboxyethyl)-AMP => AMP. N6-(1,2-Dicarboxyethyl)-AMP <=> Fumarate + AMP (R01083, EC 4.3.2.2). Catalysed by adenylosuccinate lyase: BF49_5952.
(3) AMP <=> ADP. ATP + AMP <=> 2 ADP (R00127, EC 2.7.4.3). Catalysed by adenylate kinase: BF49_6252.
(4) ADP <=> ATP. ATP + NDP <=> ADP + Nucleoside triphosphate (R00331, EC 2.7.4.6). Catalysed by nucleoside-diphosphate kinase: BF49_0951.

[Reaction sequence 5]
(1) ADP => dADP. dADP + Thioredoxin disulfide + H2O <=> Thioredoxin + ADP (R02017, EC 1.17.4.1). Catalysed by ribonucleoside-diphosphate reductase alpha chain: BF49_0774.
(2) dADP <=> dATP. ATP + dADP <=> ADP + dATP (R01137, EC 2.7.4.6). Catalysed by nucleoside-diphosphate kinase: BF49_0951.
(3) New starting compound: GDP => dGDP. dGDP + Thioredoxin disulfide + H2O <=> GDP + Thioredoxin (R02019, EC 1.17.4.1). Catalysed by ribonucleoside-diphosphate reductase alpha chain: BF49_0774.
(4) dGDP <=> dGTP. ATP + dGDP <=> ADP + dGTP (R01857, EC 2.7.4.6). Catalysed by nucleoside-diphosphate kinase: BF49_0951.
(5) New starting compound: CDP => dCDP. dCDP + Thioredoxin disulfide + H2O <=> Thioredoxin + CDP (R02024, EC 1.17.4.1). Catalysed by ribonucleoside-diphosphate reductase alpha chain: BF49_0774.
(6) dCDP <=> dCTP. ATP + dCDP <=> ADP + dCTP (R02326, EC 2.7.4.6). Catalysed by nucleoside-diphosphate kinase: BF49_0951.
(7) New starting compound: UDP <=> dUDP. dUDP + Thioredoxin disulfide + H2O <=> Thioredoxin + UDP (R02018, EC 1.17.4.1). Catalysed by ribonucleoside-diphosphate reductase alpha chain: BF49_0774.
(8) dUDP <=> dUTP. ATP + dUDP <=> ADP + dUTP (R02331, EC 2.7.4.6). Catalysed by nucleoside-diphosphate kinase: BF49_0951.

[Reaction sequence 6]
(1) UDP <=> dUDP. Reaction R02018 (BF49_0774), as in step 7 of reaction sequence 5.
(2) dUDP <=> dUTP. Reaction R02331 (BF49_0951), as in step 8 of reaction sequence 5.
(3) dUTP => dUMP. dUTP + H2O <=> dUMP + Diphosphate (R02100, EC 3.6.1.23). Catalysed by dUTP diphosphatase: BF49_0081.
(4) dUMP => dTMP. dUMP + 5,10-Methylenetetrahydrofolate <=> Dihydrofolate + dTMP (R02101, EC 2.1.1.45). Catalysed by thymidylate synthase: BF49_5161.
(5) dTMP => dTDP. ATP + dTMP <=> ADP + dTDP (R02094, EC 2.7.4.9). Catalysed by dTMP kinase: BF49_6988.
(6) dTDP <=> dTTP. ATP + dTDP <=> ADP + dTTP (R02093, EC 2.7.4.6). Catalysed by nucleoside-diphosphate kinase: BF49_0951.

[Reaction sequence 7 (genes listed for only part of it)]
(1) GMP => Guanosine. GMP + H2O <=> Guanosine + Orthophosphate (R01227, EC 3.1.3.5). Catalysed by 5'-nucleotidase: BF49_2072; 5'/3'-nucleotidase: BF49_6795.
(2) Guanosine <=> Guanine. Guanosine + Orthophosphate <=> Guanine + alpha-D-Ribose 1-phosphate (R02147, EC 2.4.2.1). Catalysed by purine-nucleoside/S-methyl-5'-thioadenosine phosphorylase / adenosine deaminase: BF49_2980.
(3) Guanine => Xanthine. Reaction R01676. No gene is listed for this step.
(4) Xanthine => Urate. Reaction R02103 (BF49_1504, BF49_2395, BF49_2710, BF49_1503, BF49_2396, BF49_2711, BF49_1365, BF49_1502, BF49_2397, BF49_2712), as in step 7 of reaction sequence 3.

[Further reactions]
* AMP => Adenine. AMP + H2O <=> Adenine + D-Ribose 5-phosphate (R00182, EC 3.2.2.4). Catalysed by AMP nucleosidase: BF49_4086.
* Adenine <=> AMP. AMP + Diphosphate <=> Adenine + 5-Phospho-alpha-D-ribose 1-diphosphate (R00190, EC 2.4.2.7). Catalysed by adenine phosphoribosyltransferase: BF49_2302.
* Adenine => Hypoxanthine. Adenine + H2O <=> Hypoxanthine + Ammonia (R01244, EC 3.5.4.2). Catalysed by adenine deaminase: BF49_1516.
* dGTP => Deoxyguanosine. dGTP + H2O <=> Deoxyguanosine + Triphosphate (R01856, EC 3.1.5.1). Catalysed by dGTPase: BF49_0775, BF49_6784.
* dGMP => Deoxyguanosine. dGMP + H2O <=> Deoxyguanosine + Orthophosphate (R01968, EC 3.1.3.5, 3.1.3.89). Catalysed by 5'-nucleotidase: BF49_2072; 5'/3'-nucleotidase: BF49_6795; 5'-nucleotidase: BF49_2234.
* Guanine => GMP. GMP + Diphosphate <=> Guanine + 5-Phospho-alpha-D-ribose 1-diphosphate (R01229, EC 2.4.2.22). Catalysed by xanthine phosphoribosyltransferase: BF49_6041.
* dGMP <=> dGDP. ATP + dGMP <=> ADP + dGDP (R02090, EC 2.7.4.8). Catalysed by guanylate kinase: BF49_0978.
* Cytosine => Uracil. Cytosine + H2O <=> Uracil + Ammonia (R00974, EC 3.5.4.1). Catalysed by cytosine/creatinine deaminase: BF49_1194; cytosine/creatinine deaminase: BF49_6761.
* Uracil => UMP. UMP + Diphosphate <=> Uracil + 5-Phospho-alpha-D-ribose 1-diphosphate (R00966, EC 2.4.2.9). Catalysed by uracil phosphoribosyltransferase: BF49_2768, BF49_4868.
* UMP => Uridine. UMP + H2O <=> Uridine + Orthophosphate (R00963, EC 3.1.3.5). Catalysed by 5'-nucleotidase: BF49_2072; 5'/3'-nucleotidase: BF49_6795.
* CMP => Cytidine. CMP + H2O <=> Cytidine + Orthophosphate (R00511, EC 3.1.3.5). Catalysed by 5'-nucleotidase: BF49_2072; 5'/3'-nucleotidase: BF49_6795.
* CMP <=> CDP. ATP + CMP <=> ADP + CDP (R00512, EC 2.7.4.25). Catalysed by CMP/dCMP kinase: BF49_0101.
* dUMP => dUDP. ATP + dUMP <=> ADP + dUDP (R02098, EC 2.7.4.9). Catalysed by dTMP kinase: BF49_6988.
* dUMP => Deoxyuridine. dUMP + H2O <=> Deoxyuridine + Orthophosphate (R02102, EC 3.1.3.5, 3.1.3.89). Catalysed by 5'-nucleotidase: BF49_2072; 5'/3'-nucleotidase: BF49_6795; 5'-nucleotidase: BF49_2234.
* dCMP => Deoxycytidine. dCMP + H2O <=> Deoxycytidine + Orthophosphate (R01664, EC 3.1.3.5, 3.1.3.89). Catalysed by 5'-nucleotidase: BF49_2072; 5'/3'-nucleotidase: BF49_6795; 5'-nucleotidase: BF49_2234.
* dCMP <=> dCDP. ATP + dCMP <=> ADP + dCDP (R01665, EC 2.7.4.25). Catalysed by CMP/dCMP kinase: BF49_0101.
* dTMP => Thymidine. dTMP + H2O <=> Thymidine + Orthophosphate (R01569, EC 3.1.3.5, 3.1.3.89). Catalysed by 5'-nucleotidase: BF49_2072; 5'/3'-nucleotidase: BF49_6795; 5'-nucleotidase: BF49_2234.
* Thymidine <=> Thymine. Thymidine + Orthophosphate <=> Thymine + 2-Deoxy-D-ribose 1-phosphate (R01570, EC 2.4.2.4). Catalysed by thymidine phosphorylase: BF49_1575.
* dTTP => dTMP. dTTP + H2O <=> dTMP + Diphosphate (R11323, EC 3.6.1.9, 3.6.1.-). Catalysed by nucleoside triphosphate diphosphatase: BF49_7015; nucleoside triphosphate pyrophosphatase: BF49_0205, BF49_3391.
* Adenosine <=> Adenine. Adenosine + Orthophosphate <=> Adenine + alpha-D-Ribose 1-phosphate (R01561, EC 2.4.2.1). Catalysed by purine-nucleoside/S-methyl-5'-thioadenosine phosphorylase / adenosine deaminase: BF49_2980.
* Xanthine => Xanthosine 5'-phosphate. Xanthosine 5'-phosphate + Diphosphate <=> Xanthine + 5-Phospho-alpha-D-ribose 1-diphosphate (R02142, EC 2.4.2.22). Catalysed by xanthine phosphoribosyltransferase: BF49_6041.
* Xanthosine 5'-phosphate => Xanthosine. Xanthosine 5'-phosphate + H2O <=> Xanthosine + Orthophosphate (R02719, EC 3.1.3.5). Catalysed by 5'-nucleotidase: BF49_2072; 5'/3'-nucleotidase: BF49_6795.
* ATP => AMP. ATP + H2O <=> AMP + Diphosphate (R00087, EC 3.6.1.9). Catalysed by nucleoside triphosphate diphosphatase: BF49_7015.
* GTP => GMP. GTP + H2O <=> GMP + Diphosphate (R00426, EC 3.6.1.9). Catalysed by nucleoside triphosphate diphosphatase: BF49_7015.
* UTP => UMP. UTP + H2O <=> UMP + Diphosphate (R00662, EC 3.6.1.9, 3.6.1.-). Catalysed by nucleoside triphosphate diphosphatase: BF49_7015; nucleoside triphosphate pyrophosphatase: BF49_0205, BF49_3391.
* CTP => CMP. CTP + H2O <=> CMP + Diphosphate (R00515, EC 3.6.1.9, 3.6.1.-). Catalysed by nucleoside triphosphate diphosphatase: BF49_7015; nucleoside triphosphate pyrophosphatase: BF49_0205, BF49_3391.
* XTP => Xanthosine 5'-phosphate. XTP + H2O <=> Xanthosine 5'-phosphate + Diphosphate (R02720, EC 3.6.1.66). Catalysed by XTP/dITP diphosphohydrolase: BF49_0169.
* dIDP <=> dITP. ATP + dIDP <=> ADP + dITP (R03530, EC 2.7.4.6). Catalysed by nucleoside-diphosphate kinase: BF49_0951.
* dITP => 2'-Deoxyinosine 5'-phosphate. dITP + H2O <=> 2'-Deoxyinosine 5'-phosphate + Diphosphate (R03531, EC 3.6.1.66). Catalysed by XTP/dITP diphosphohydrolase: BF49_0169.
* 2'-Deoxyinosine 5'-phosphate => Deoxyinosine. 2'-Deoxyinosine 5'-phosphate + H2O <=> Deoxyinosine + Orthophosphate (R12958, EC 3.1.3.5, 3.1.3.89). Catalysed by 5'-nucleotidase: BF49_2072; 5'/3'-nucleotidase: BF49_6795; 5'-nucleotidase: BF49_2234.
* IDP <=> ITP. ATP + IDP <=> ADP + ITP (R00722, EC 2.7.4.6). Catalysed by nucleoside-diphosphate kinase: BF49_0951.
* dAMP <=> dADP. ATP + dAMP <=> ADP + dADP (R01547, EC 2.7.4.3). Catalysed by adenylate kinase: BF49_6252.
* dAMP => Deoxyadenosine. dAMP + H2O <=> Deoxyadenosine + Orthophosphate (R02088, EC 3.1.3.5, 3.1.3.89). Catalysed by 5'-nucleotidase: BF49_2072; 5'/3'-nucleotidase: BF49_6795; 5'-nucleotidase: BF49_2234.

Name of this pathway: Nucleotide metabolism - Bradyrhizobium sp. BF49
KEGG pathway brad01232
Class: Pathway map

[Modules complete in this genome]
* Adenine ribonucleotide biosynthesis, IMP => ADP,ATP (M00049)
* Guanine ribonucleotide biosynthesis, IMP => GDP,GTP (M00050)
* Pyrimidine ribonucleotide biosynthesis, UMP => UDP/UTP,CDP/CTP (M00052)
* Adenine ribonucleotide degradation, AMP => Urate (M00958)
